Glutathione metabolism in Shewanella sediminis (strain HAW-EB3)
Subsystem of Path2Models BMID000000140205, a genome-scale metabolic model of Shewanella sediminis (strain HAW-EB3). It holds 19 reactions and 37 genes.
The model assigns no subsystems; reactions are grouped by the KEGG pathway of their KEGG reaction, so a group may be only a fragment of its pathway. Arrows are two-way because the pipeline did not curate directions.

- CO(2) + D-ribulose 5-phosphate(2-) + NADPH ⇌ 6-phosphonatooxy-D-gluconate + NADP(+) in the intracellular. 6-phospho-D-gluconate:NADP+ 2-oxidoreductase (decarboxylating) (EC 1.1.1.-, 1.1.1.44), encoded by Ssed_1461 or MetaCyc_GH7Q_2717_MONOMER or MetaCyc_GH7Q_1504_MONOMER.
- H(+) + 6-O-phosphono-D-glucono-1,5-lactone + NADPH ⇌ NADP(+) + beta-D-glucose 6-phosphate(2-) in the intracellular. D-glucose-6-phosphate:NADP+ 1-oxidoreductase (EC 1.1.1.49), encoded by Ssed_2070 or MetaCyc_GH7Q_2145_MONOMER.
- CO(2) + 2-oxoglutarate + NADPH ⇌ NADP(+) + isocitrate(3-) in the intracellular. Isocitrate:NADP+ oxidoreductase (decarboxylating) (EC 1.1.1.42), encoded by Ssed_1883 or Ssed_3318.
- H(+) + glutathione disulfide(2-) + NADPH ⇌ NADP(+) + 2 glutathione in the intracellular. glutathione:NADP+ oxidoreductase (EC 1.6.4.2, 1.8.1.7), encoded by Ssed_0142 or MetaCyc_GH7Q_145_MONOMER.
- hydrogen peroxide + 2 glutathione ⇌ glutathione disulfide(2-) + 2 H2O in the intracellular. glutathione:hydrogen-peroxide oxidoreductase (EC 1.11.1.9), encoded by Ssed_3298 or MetaCyc_GH7Q_3416_MONOMER.
- lipid + glutathione disulfide(2-) + 2 H2O ⇌ alkyl hydroperoxide + 2 glutathione in the intracellular. glutathione:lipid-hydroperoxide oxidoreductase (EC 1.11.1.12), encoded by MetaCyc_GH7Q_3416_MONOMER.
- H(+) + glutathione + ADP + phosphate ⇌ glycine + ATP + L-gamma-glutamyl-L-cysteinate(1-) in the intracellular. gamma-L-glutamyl-L-cysteine:glycine ligase (ADP-forming) (EC 6.3.2.3), encoded by Ssed_3597 or Ssed_3973 or MetaCyc_GH7Q_3730_MONOMER or MetaCyc_GH7Q_4107_MONOMER.
- H(+) + L-gamma-glutamyl-L-cysteinate(1-) + ADP + phosphate ⇌ ATP + L-cysteine zwitterion + L-glutamate in the intracellular. L-glutamate:L-cysteine gamma-ligase (ADP-forming) (EC 6.3.2.2), encoded by Ssed_1329 or MetaCyc_GH7Q_1371_MONOMER.
- H2O + L-cysteinylglycine ⇌ glycine + L-cysteine zwitterion in the intracellular. L-cysteinylglycine dipeptidase (EC 3.4.11.1, 3.4.11.2, 3.4.11.23, 3.4.13.-, 3.4.13.18, 3.4.13.3), encoded by Ssed_0913 or Ssed_2482 or Ssed_1014 or Ssed_1488 or Ssed_3420 or Ssed_3897 or Ssed_2691 or Ssed_3421 or MetaCyc_GH7Q_2581_MONOMER.
- H2O + R-S-Cysteinylglycine ⇌ S-alkyl-L-cysteine + glycine in the intracellular. R04951 (EC 3.4.11.1, 3.4.11.2, 3.4.11.23, 3.4.13.-), encoded by Ssed_0913 or Ssed_2482 or Ssed_1014 or Ssed_1488 or Ssed_3420 or Ssed_3897 or Ssed_2691 or Ssed_3421.
- H2O + R-S-Glutathione ⇌ H(+) + R-S-Cysteinylglycine + L-glutamate in the intracellular. (5-Glutamyl)-peptide:amino-acid 5-glutamyltransferase (EC 2.3.2.2), encoded by Ssed_0948 or Ssed_2689.
- H2O + glutathione ⇌ L-cysteinylglycine + L-glutamate in the intracellular. glutathione gamma-glutamylaminopeptidase (EC 2.3.2.2, 3.4.11.4, 3.4.19.13), encoded by Ssed_0948 or Ssed_2689.
- H(+) + an L-amino acid + glutathione ⇌ 5-L-glutamyl amino acid + L-cysteinylglycine in the intracellular. glutathione:L-amino-acid 5-glutamyltransferase (EC 2.3.2.2), encoded by Ssed_0948 or Ssed_2689 or MetaCyc_GH7Q_973_MONOMER or MetaCyc_GH7Q_2787_MONOMER.
- H(+) + an L-amino acid + 5-oxo-L-prolinate ⇌ 5-L-glutamyl amino acid in the intracellular. (5-L-Glutamyl)-L-amino-acid 5-glutamyltransferase (cyclizing) (EC 2.3.2.4), no gene assigned.
- 2 H2O + ATP + 5-oxo-L-prolinate ⇌ H(+) + ADP + L-glutamate + phosphate in the intracellular. 5-oxo-L-proline amidohydrolase (ATP-hydrolysing) (EC 3.5.2.9), no gene assigned.
- hexyl group + R-S-Glutathione ⇌ glutathione + RX in the intracellular. RX:glutathione R-transferase (EC 2.5.1.18), encoded by Ssed_0148 or Ssed_0944 or Ssed_3292 or Ssed_3513.
- H(+) + 5'-S-methyl-5'-thioadenosine + spermine(4+) ⇌ spermidine(3+) + S-adenosylmethioninaminium in the intracellular. S-adenosylmethioninamine:spermidine 3-aminopropyltransferase (EC 2.5.1.16, 2.5.1.22), encoded by Ssed_3836 or MetaCyc_GH7Q_853_MONOMER.
- H(+) + spermidine(3+) + 5'-S-methyl-5'-thioadenosine ⇌ putrescine + S-adenosylmethioninaminium in the intracellular. S-adenosylmethioninamine:putrescine 3-aminopropyltransferase (EC 2.5.1.16), encoded by Ssed_3836 or MetaCyc_GH7Q_3970_MONOMER.
- H(+) + 5'-S-methyl-5'-thioadenosine + aminopropylcadaverine ⇌ S-adenosylmethioninaminium + cadaverine in the intracellular. S-adenosylmethioninamine:cadaverine 3-aminopropyltransferase (EC 2.5.1.16), encoded by Ssed_3836.